One subsystem of iCN718 strain model 470.2913, a genome-scale metabolic model of Acinetobacter baumannii strain 470.2913: 24 reactions and 30 genes.

1. Glycerophosphodiester phosphodiesterase (Glycerophosphocholine), EC 3.1.4.2, 3.1.4.46
   Sn-Glycero-3-phosphocholine + H2O => Choline C5H14NO + Glycerol 3-phosphate + H+  (cytosol)
   Genes: ABAYE0604 or ABAYE0826

2. Glycerol-3-phosphate dehydrogenase (NADP), EC 1.1.1.94
   Glycerol 3-phosphate + NADP+ => Dihydroxyacetone phosphate + H+ + NADPH  (cytosol)
   Genes: ABAYE1223

3. Glycerol-3-phosphate dehydrogenase (menaquinone-8)
   Glycerol 3-phosphate + Menaquinone 8 <=> Dihydroxyacetone phosphate + Menaquinol 8  (cytosol)
   Genes: ABAYE0817

4. Glycerol 3 phosphate dehydrogenase  menaquinone 7
   Glycerol 3-phosphate + Menaquinone 7 C46H64O2 <=> Dihydroxyacetone phosphate + Menaquinol 7 C46H66O2  (cytosol)
   Genes: ABAYE0817

5. Glycerol 3 phosphate dehydrogenase  NAD, EC 1.1.1.8, 1.1.1.94
   Dihydroxyacetone phosphate + H+ + NADH => Glycerol 3-phosphate + NAD+  (cytosol)
   Genes: ABAYE1223

6. Glycerol-3-phosphate dehydrogenase (ubiquinone-8)
   Glycerol 3-phosphate + Ubiquinone-8 => Dihydroxyacetone phosphate + Ubiquinol-8  (cytosol)
   Genes: ABAYE0817

7. Phosphatidylglycerol synthase (n-C16:0), EC 2.7.8.5
   CDP-1,2-dihexadecanoylglycerol + Glycerol 3-phosphate <=> CMP C9H12N3O8P + H+ + Phosphatidylglycerophosphate (dihexadecanoyl, n-C16:0)  (cytosol)
   Genes: ABAYE3463

8. Phosphatidylserine syntase (n-C16:0), EC 2.7.8.8
   CDP-1,2-dihexadecanoylglycerol + L-Serine <=> CMP C9H12N3O8P + H+ + Phosphatidylserine (dihexadecanoyl, n-C16:0)  (cytosol)
   Genes: ABAYE0470

9. CLS
   CDP-1,2-dihexadecanoylglycerol + Phosphatidylglycerol (dihexadecanoyl, n-C16:0) <=> Cardiolipin (tetrahexadecanoyl, n-C16:0) + CMP C9H12N3O8P  (cytosol)

10. Phosphatidylserine decarboxylase (n-C16:0), EC 4.1.1.65
   H+ + Phosphatidylserine (dihexadecanoyl, n-C16:0) => CO2 + Phosphatidylethanolamine (dihexadecanoyl, n-C16:0)  (cytosol)
   Genes: ABAYE0104

11. PEPHL
   Phosphatidylethanolamine (dihexadecanoyl, n-C16:0) <=> 2-Acyl-sn-glycero-3-phosphoethanolamine (n-C16:0) + 0.041 Beta hydroxy dodecanoic acid + 0.015 Decanoic acid + 0.048 Dodecanoic acid + 0.017 Heptadecanoic acid + 0.016 Heptadecenoic acid + 0.281 Hexadecanoic acid + 0.192 Hexadecenoic acid + 0.008 Octadecanoic acid + 0.375 Octadecenoic acid + 0.003 Pentadecanoic acid + 0.003 Tetradecanoic acid  (cytosol)
   Genes: ABAYE1646

12. G3POACTF
   0.041 Beta hydroxy dodecanoic acid + 0.015 Decanoyl acyl carrier protein + 0.048 Dodecanoyl-ACP + Glycerol 3-phosphate + 0.017 Heptadecanoyl-ACP + 0.016 Heptadecenoyl-ACP + 0.281 Hexanoyl acyl carrier protein + 0.192 Hexadecenoyl-ACP + 0.008 Octanoyl acyl carrier protein + 0.375 Octadecenoyl-ACP + 0.003 Pentadecanoyl-ACP + 0.003 Tetradecanoyl-ACP <=> 0.958 Acyl carrier protein + 1-acyl-sn-glycerol 3-phosphate  (cytosol)
   Genes: ABAYE0397

13. AGLPACTF
   1-acyl-sn-glycerol 3-phosphate + 0.041 Beta hydroxy dodecanoic acid + 0.015 Decanoyl acyl carrier protein + 0.048 Dodecanoyl-ACP + 0.017 Heptadecanoyl-ACP + 0.016 Heptadecenoyl-ACP + 0.281 Hexanoyl acyl carrier protein + 0.192 Hexadecenoyl-ACP + 0.008 Octanoyl acyl carrier protein + 0.375 Octadecenoyl-ACP + 0.003 Pentadecanoyl-ACP + 0.003 Tetradecanoyl-ACP <=> 0.958 Acyl carrier protein + 0.958 1,2-dihexadecanoyl-sn-glycerol 3-phosphate  (cytosol)
   Genes: ABAYE0497

14. CDP-diacylglycerol synthetase (n-C16:0), EC 2.7.7.41
   CTP C9H12N3O14P3 + H+ + 1,2-dihexadecanoyl-sn-glycerol 3-phosphate <=> CDP-1,2-dihexadecanoylglycerol + Diphosphate  (cytosol)
   Genes: ABAYE1580

15. PLCE
   Phosphatidylethanolamine (dihexadecanoyl, n-C16:0) <=> 1,2-Diacyl-sn-glycerol (dihexadecanoyl, n-C16:0) + Ethanolamine phosphate  (cytosol)
   Genes: ABAYE1520 or ABAYE3825

16. Diacylglycerol kinase (n-C16:0), EC 2.7.1.107
   1,2-Diacyl-sn-glycerol (dihexadecanoyl, n-C16:0) + ATP C10H12N5O13P3 => ADP C10H12N5O10P2 + H+ + 1,2-dihexadecanoyl-sn-glycerol 3-phosphate  (cytosol)
   Genes: ABAYE0824

17. PLCC
   Phosphatidylcholine(16:0/16:0) <=> 1,2-Diacyl-sn-glycerol (dihexadecanoyl, n-C16:0) + Choline phosphate  (cytosol)
   Genes: ABAYE1520 or ABAYE3825

18. PLCG
   Phosphatidylglycerol (dihexadecanoyl, n-C16:0) <=> 1,2-Diacyl-sn-glycerol (dihexadecanoyl, n-C16:0) + Glycerol 3-phosphate  (cytosol)
   Genes: ABAYE1520 or ABAYE3825

19. ACTF
   Acetyl-CoA + Glycerol 3-phosphate => 2-acyl-sn-glycerol 3-phosphate + CoA  (cytosol)
   Genes: ABAYE0497 or ABAYE0625 or ABAYE1513 or ABAYE1675 or ABAYE1715 or ABAYE2153 or ABAYE2367 or ABAYE2457 or ABAYE2483 or ABAYE3572 or ABAYE3588 or ABAYE3697 or ABAYE3807

20. PSPHL
   Phosphatidylserine (dihexadecanoyl, n-C16:0) => 2-acyl-sn-glycero-3-phosphoserine + 0.041 Beta hydroxy dodecanoic acid + 0.015 Decanoic acid + 0.048 Dodecanoic acid + 0.017 Heptadecanoic acid + 0.016 Heptadecenoic acid + 0.281 Hexadecanoic acid + 0.192 Hexadecenoic acid + 0.008 Octadecanoic acid + 0.375 Octadecenoic acid + 0.003 Pentadecanoic acid + 0.003 Tetradecanoic acid  (cytosol)
   Genes: ABAYE1646

21. Phosphatidylglycerol phosphate phosphatase (n-C16:0), EC 3.1.3.27
   H2O + Phosphatidylglycerophosphate (dihexadecanoyl, n-C16:0) => Phosphatidylglycerol (dihexadecanoyl, n-C16:0) + Phosphate  (cytosol)
   Genes: ABAYE0749 or ABAYE3269

22. Glycerophosphodiester phosphodiesterase (Glycerophosphoethanolamine), EC 3.1.4.2, 3.1.4.46
   Sn-Glycero-3-phosphoethanolamine + H2O => Ethanolamine + Glycerol 3-phosphate + H+  (cytosol)
   Genes: ABAYE0604 or ABAYE0826

23. Ethanolamine ammonia-lyase, EC 4.3.1.7
   Ethanolamine => Acetaldehyde + Ammonium  (cytosol)
   Genes: ABAYE1457 and ABAYE1458

24. PCPHL
   Phosphatidylcholine(16:0/16:0) => 2-acyl-sn-glycero-3-phosphatidylcholine + 0.041 Beta hydroxy dodecanoic acid + 0.015 Decanoic acid + 0.048 Dodecanoic acid + 0.017 Heptadecanoic acid + 0.016 Heptadecenoic acid + 0.281 Hexadecanoic acid + 0.192 Hexadecenoic acid + 0.008 Octadecanoic acid + 0.375 Octadecenoic acid + 0.003 Pentadecanoic acid + 0.003 Tetradecanoic acid  (cytosol)
   Genes: ABAYE1646

Genes: ABAYE1223, ABAYE0817, ABAYE0824, ABAYE0604, ABAYE0826, ABAYE1580, ABAYE0470, ABAYE0104, ABAYE3463, ABAYE0749, ABAYE3269, ABAYE1457, ABAYE1458, ABAYE0497, ABAYE0625, ABAYE1513, ABAYE1675, ABAYE1715, ABAYE2153, ABAYE2367, ABAYE2457, ABAYE2483, ABAYE3572, ABAYE3588, ABAYE3697, ABAYE3807, ABAYE0397, ABAYE1646, ABAYE1520, ABAYE3825

Subsystem: Glycerophospholipid metabolism